Sulfur metabolism in Actinobacillus pleuropneumoniae serovar 2 str S1536
Subsystem of AGORA2 Actinobacillus pleuropneumoniae serovar 2 str S1536, a genome-scale metabolic model of Actinobacillus pleuropneumoniae serovar 2 str S1536, version 2.01. It holds 10 reactions and 14 genes.

- S-Alkyl-L-cysteine S-oxide <=> 2-aminoacrylic acid + Alkyl sulfenate in the cytosol. S-Alkyl-L-cysteine S-oxide alkyl-sulfenate-lyase, encoded by WP_005600420.1 or APPSER2_RS01500.
- 2 Aryl thiol + Hydroperoxide <=> H2O + alcohol + Oxidized thiol-containing reductant (R-S-S-R) in the cytosol. thiol-containing-reductant:hydroperoxide oxidoreductase, encoded by bcp [WP_005597335.1].
- Acetoacetate + Coenzyme M + NADP+ <=> CO2 + NADPH + 2-(2-Oxopropylthio)ethanesulfonate in the cytosol. 2-mercaptoethanesulfonate,acetoacetate:NADP+ oxidoreductase, encoded by WP_005600067.1.
- H2O + S-Methyl-3-phospho-1-thio-D-glycerate <=> H+ + S-Methyl-1-thio-D-glycerate + phosphate in the cytosol. S-Methyl-3-phospho-1-thio-D-glycerate phosphohydrolase, encoded by WP_005619043.1 or APPSER2_RS09540.
- ATP + GTP + H2O + sulfate => 5-adenylyl sulfate(2-) + GDP + phosphate + Diphosphate in the cytosol. Sulfate adenyltransferase (EC 2.7.7.4), encoded by APPSER2_RS09295 and APPSER2_RS09300.
- hydrogen cyanide + thiosulfate(2-) <=> H+ + Sulfite + thiocyanate in the cytosol. Thiosulfate Sulfurtransferase (EC 2.8.1.1), encoded by APPSER2_RS00270.
- 3 H2O + Hydrogen sulfide + 3 NADP+ <=> 5 H+ + 3 NADPH + Sulfite in the cytosol. sulfite reductase (NADPH2) (EC 1.8.2.2), encoded by APPSER2_RS09285 and APPSER2_RS09290.
- 2 Reduced glutathione + thiosulfate(2-) <=> Oxidized glutathione + Hydrogen sulfide + Sulfite in the cytosol. Thiosulfate thiol sulfurtransferase, encoded by WP_005601596.1.
- H2O + Phosphoadenosine phosphosulfate + Reduced thioredoxin => AMP + 2 H+ + phosphate + Sulfite + Oxidized thioredoxin in the cytosol. AMP,sulfite:thioredoxin-disulfide oxidoreductase(adenosine-5-phosphosulfate-forming) (EC 1.8.4.10), encoded by APPSER2_RS09305 and APPSER2_RS09305.
- H+ + NADPH + Oxidized thioredoxin <=> NADP+ + Reduced thioredoxin in the cytosol. Thioredoxin reductase (EC 1.8.1.9), encoded by APPSER2_RS00295.

Genes: WP_005600420.1, APPSER2_RS01500, bcp, WP_005600067.1, WP_005619043.1, APPSER2_RS09540, APPSER2_RS09305, APPSER2_RS09295, APPSER2_RS09300, APPSER2_RS09285, APPSER2_RS09290, APPSER2_RS00270, APPSER2_RS00295, WP_005601596.1